EMBL GEMs Prevotella albensis DSM 11370 JCM 12258: Transport, Outer Membrane Porin
Organism: Prevotella albensis DSM 11370 JCM 12258
75 reactions and 2 genes.
The model file names no subsystems; reactions are grouped by the subsystem or pathway that their identifiers have in BiGG, VMH, KEGG or MetaCyc, so a group may be only a fragment of its pathway.

reaction | equation | compartment | EC | gene rule | PMID
23CAMPtex: 23cAMP transport via diffusion (extracellular to periplasm) | 2',3'-Cyclic AMP [extracellular space] ⇌ 2',3'-Cyclic AMP [periplasm] | several | - | - | -
23CCMPtex: 23cCMP transport via diffusion (extracellular to periplasm) | 2',3'-Cyclic CMP [extracellular space] ⇌ 2',3'-Cyclic CMP [periplasm] | several | - | - | -
23CGMPtex: 23cGMP transport via diffusion (extracellular to periplasm) | 2',3'-Cyclic GMP [extracellular space] ⇌ 2',3'-Cyclic GMP [periplasm] | several | - | - | -
23CUMPtex: 23cUMP transport via diffusion (extracellular to periplasm) | 2',3'-Cyclic UMP [extracellular space] ⇌ 2',3'-Cyclic UMP [periplasm] | several | - | - | -
3PEPTtex: LalaDgluMdap (tripeptide) transport via diffusion (extracellular to periplasm) | L-alanine-D-glutamate-meso-2,6-diaminoheptanedioate [extracellular space] ⇌ L-alanine-D-glutamate-meso-2,6-diaminoheptanedioate [periplasm] | several | - | - | -
5DGLCNtex: 5-Dehydro-D-gluconate transport via diffusion (extracellular to periplasm) | 5-Dehydro-D-gluconate [extracellular space] ⇌ 5-Dehydro-D-gluconate [periplasm] | several | - | - | -
ACtex: Acetate transport via diffusion (extracellular to periplasm) | Acetate [extracellular space] ⇌ Acetate [periplasm] | several | - | WP_024990538.1 | -
ADEtex: Adenine transport via diffusion (extracellular to periplasm) | Adenine [extracellular space] ⇌ Adenine [periplasm] | several | - | - | -
ANHGMtex: GlcNAc-anhMurNAc transport via diffusion (extracellular to periplasm) | N-Acetyl-D-glucosamine(anhydrous)N-Acetylmuramic acid [extracellular space] ⇌ N-Acetyl-D-glucosamine(anhydrous)N-Acetylmuramic acid [periplasm] | several | - | - | -
ASNtex: L-asparagine transport via diffusion (extracellular to periplasm) | L-Asparagine [extracellular space] ⇌ L-Asparagine [periplasm] | several | - | - | -
BUTtex: Butyrate transport via diffusion (extracellular to periplasm) | Butyrate (n-C4:0) [extracellular space] ⇌ Butyrate (n-C4:0) [periplasm] | several | - | WP_024990538.1 | -
CA2tex: Calcium (Ca+2) transport via diffusion (extracellular to periplasm) | Calcium [extracellular space] ⇌ Calcium [periplasm] | several | 3.6.3.8 | WP_024990538.1 | -
CD2tex: Cadmium (Cd+2) transport via diffusion (extracellular to periplasm) | Cadmium [extracellular space] ⇌ Cadmium [periplasm] | several | - | WP_024990538.1 | -
CHLtex: Choline transport via diffusion (extracellular to periplasm) | Choline [extracellular space] ⇌ Choline [periplasm] | several | - | - | -
CLtex: Chloride (Cl-1) transport via diffusion (extracellular to periplasm) | Chloride [extracellular space] ⇌ Chloride [periplasm] | several | - | WP_024990538.1 | -
CO2tex: CO2 transport via diffusion (extracellular to periplasm) | CO2 [extracellular space] ⇌ CO2 [periplasm] | several | - | WP_024990538.1 | -
COBALT2tex: Cobalt (Co+2) transport via diffusion (extracellular to periplasm) | Co2+ [extracellular space] ⇌ Co2+ [periplasm] | several | - | WP_024990538.1 | -
CU2tex: Copper (Cu+2) transport via diffusion (extracellular to periplasm) | Cu2+ [extracellular space] ⇌ Cu2+ [periplasm] | several | - | WP_024990538.1 | -
CYStex: L-cysteine transport via diffusion (extracellular to periplasm) | L-Cysteine [extracellular space] ⇌ L-Cysteine [periplasm] | several | - | - | -
DAMPtex: DAMP transport via diffusion (extracellular to periplasm) | DAMP [extracellular space] ⇌ DAMP [periplasm] | several | - | - | -
DCAtex: Decanoate transport via diffusion (extracellular to periplasm) | Decanoate (n-C10:0) [extracellular space] ⇌ Decanoate (n-C10:0) [periplasm] | several | - | - | -
DCMPtex: DCMP transport via diffusion (extracellular to periplasm) | DCMP [extracellular space] ⇌ DCMP [periplasm] | several | - | - | -
DGMPtex: DGMP transport via diffusion (extracellular to periplasm) | DGMP [extracellular space] ⇌ DGMP [periplasm] | several | - | - | -
DIMPtex: DIMP transport via diffusion (extracellular to periplasm) | DIMP [extracellular space] ⇌ DIMP [periplasm] | several | - | - | -
DUMPtex: DUMP transport via diffusion (extracellular to periplasm) | DUMP [extracellular space] ⇌ DUMP [periplasm] | several | - | - | -
ETOHtex: Ethanol transport via diffusion (extracellular to periplasm) | Ethanol [extracellular space] ⇌ Ethanol [periplasm] | several | - | WP_024990538.1 | -
FALDtex: Formaldehyde transport via diffusion (extracellular to periplasm) | Formaldehyde [extracellular space] ⇌ Formaldehyde [periplasm] | several | - | - | -
FE2tex: Iron (II) transport via diffusion (extracellular to periplasm) | Fe2+ [extracellular space] ⇌ Fe2+ [periplasm] | several | - | WP_024990538.1 | -
FE3tex: Iron (III) transport via diffusion (extracellular to periplasm) | Fe3+ [extracellular space] ⇌ Fe3+ [periplasm] | several | - | WP_024990538.1 | -
FORtex: Formate transport via diffusion (extracellular to periplasm) | Formate [extracellular space] ⇌ Formate [periplasm] | several | - | WP_024990538.1 | -
G3PEtex: Glycero-3-phosphoethanolamine transport via diffusion (extracellular to periplasm) | Sn-Glycero-3-phosphoethanolamine [extracellular space] ⇌ Sn-Glycero-3-phosphoethanolamine [periplasm] | several | - | - | -
GALBDtex: Beta D-galactose transport via diffusion (extracellular to periplasm) | Beta D-Galactose [extracellular space] ⇌ Beta D-Galactose [periplasm] | several | - | - | -
GALtex: D-galactose transport via diffusion (extracellular to periplasm) | D-Galactose [extracellular space] ⇌ D-Galactose [periplasm] | several | - | - | -
GALURtex: D-galacturonate transport via diffusion (extracellular to periplasm) | D-Galacturonate [extracellular space] ⇌ D-Galacturonate [periplasm] | several | - | WP_024990538.1 | -
GLCtex: Glucose transport via diffusion (extracellular to periplasm) | D-Glucose [extracellular space] ⇌ D-Glucose [periplasm] | several | - | - | -
GLCURtex: D-glucuronat transport via diffusion (extracellular to periplasm) | D-Glucuronate [extracellular space] ⇌ D-Glucuronate [periplasm] | several | - | WP_024990538.1 | -
GLNtex: L-glutamine transport via diffusion (extracellular to periplasm) | L-Glutamine [extracellular space] ⇌ L-Glutamine [periplasm] | several | - | - | -
GLYCtex: Glycerol transport via diffusion (extracellular to periplasm) | Glycerol [extracellular space] ⇌ Glycerol [periplasm] | several | - | WP_024990538.1 | -
H2Otex: H2O transport via diffusion (extracellular to periplasm) | H2O [extracellular space] ⇌ H2O [periplasm] | several | - | WP_024990538.1 or WP_036889114.1 (can also be spontaneous) | -
H2Stex: H2s transport via diffusion (extracellular to periplasm) | Hydrogen sulfide [extracellular space] ⇌ Hydrogen sulfide [periplasm] | several | - | - | -
H2tex: Hydrogen transport via diffusion (extracellular to periplasm) | H2 [extracellular space] ⇌ H2 [periplasm] | several | - | WP_024990538.1 | -
Htex: Proton transport via diffusion (extracellular to periplasm) | H+ [extracellular space] ⇌ H+ [periplasm] | several | - | WP_024990538.1 | -
HXAtex: Hexanoate transport via diffusion (extracellular to periplasm) | Hexanoate (n-C6:0) [extracellular space] ⇌ Hexanoate (n-C6:0) [periplasm] | several | - | - | -
HYXNtex: Hypoxanthine transport via diffusion (extracellular to periplasm) | Hypoxanthine [extracellular space] ⇌ Hypoxanthine [periplasm] | several | - | WP_024990538.1 | -
INSTtex: Inositol transport via diffusion (extracellular to periplasm) | Myo-Inositol [extracellular space] ⇌ Myo-Inositol [periplasm] | several | - | - | -
Ktex: Potassium transport via diffusion (extracellular to periplasm) | Potassium [extracellular space] ⇌ Potassium [periplasm] | several | - | WP_024990538.1 | -
LALALGLUtex: L-alanyl-L-glutamate transport via diffusion (extracellular to periplasm) | L-alanine-L-glutamate [extracellular space] ⇌ L-alanine-L-glutamate [periplasm] | several | - | - | -
LCTStex: Lactose transport via diffusion (extracellular to periplasm) | Lactose [extracellular space] ⇌ Lactose [periplasm] | several | - | - | -
LEUtex: L-leucine transport via diffusion (extracellular to periplasm) | L-Leucine [extracellular space] ⇌ L-Leucine [periplasm] | several | - | WP_024990538.1 | -
MALtex: Malate transport via diffusion (extracellular to periplasm) | L-Malate [extracellular space] ⇌ L-Malate [periplasm] | several | - | - | -
MEOHtex: Methanol transport via diffusion (extracellular to periplasm) | Methanol [extracellular space] ⇌ Methanol [periplasm] | several | - | WP_024990538.1 | -
MG2tex: Magnesium (Mg+2) transport via diffusion (extracellular to periplasm) | Magnesium [extracellular space] ⇌ Magnesium [periplasm] | several | - | WP_024990538.1 | -
MNtex: Manganese (Mn+2) transport via diffusion (extracellular to periplasm) | Mn2+ [extracellular space] ⇌ Mn2+ [periplasm] | several | - | WP_024990538.1 | -
NAtex: Sodium transport via diffusion (extracellular to periplasm) | Sodium [extracellular space] ⇌ Sodium [periplasm] | several | - | WP_024990538.1 | -
NH4tex: Ammonia transport via diffusion (extracellular to periplasm) | Ammonium [extracellular space] ⇌ Ammonium [periplasm] | several | - | WP_024990538.1 (can also be spontaneous) | -
NI2tex: Nickel transport via diffusion (extracellular to periplasm) | Nickel [extracellular space] ⇌ Nickel [periplasm] | several | - | WP_024990538.1 | -
NO2tex: Nitrite transport via diffusion (extracellular to periplasm) | Nitrite [extracellular space] ⇌ Nitrite [periplasm] | several | - | WP_024990538.1 | -
NO3tex: Nitrate transport via diffusion (extracellular to periplasm) | Nitrate [extracellular space] ⇌ Nitrate [periplasm] | several | - | WP_024990538.1 | -
OCTAtex: Octanoate transport via diffusion (extracellular to periplasm) | Octanoate (n-C8:0) [extracellular space] ⇌ Octanoate (n-C8:0) [periplasm] | several | - | - | -
PItex: Phosphate transport via diffusion (extracellular to periplasm) | Phosphate [extracellular space] ⇌ Phosphate [periplasm] | several | - | WP_024990538.1 | -
PPALtex: Propanal transport via diffusion (extracellular to periplasm) | Propanal [extracellular space] ⇌ Propanal [periplasm] | several | - | - | -
PPAtex: Propionate transport via diffusion | Propionate (n-C3:0) [extracellular space] ⇌ Propionate (n-C3:0) [periplasm] | several | - | WP_024990538.1 | -
PROGLYtex: L-Prolinylglycine transport via diffusion (extracellular to periplasm) | L-Prolinylglycine [extracellular space] ⇌ L-Prolinylglycine [periplasm] | several | - | - | -
PYRtex: Pyruvate transport via diffusion (extracellular to periplasm) | Pyruvate [extracellular space] ⇌ Pyruvate [periplasm] | several | - | WP_024990538.1 | -
SO3tex: Sulfite transport via diffusion (extracellular to periplasm) | Sulfite [extracellular space] ⇌ Sulfite [periplasm] | several | - | WP_024990538.1 | -
SO4tex: Sulfate transport via diffusion (extracellular to periplasm) | Sulfate [extracellular space] ⇌ Sulfate [periplasm] | several | - | WP_024990538.1 | -
SUCCtex: Succinate transport via diffusion (extracellular to periplasm) | Succinate [extracellular space] ⇌ Succinate [periplasm] | several | - | - | -
TARTRDtex: D-tartrate transport via diffusion (extracellular to periplasm) | D-tartrate [extracellular space] ⇌ D-tartrate [periplasm] | several | - | - | -
TETtex: Tetrathionate transport via diffusion extracellular to periplasm | Tetrathionate [extracellular space] ⇌ Tetrathionate [periplasm] | several | - | - | -
THMDtex: Thymidine transport via diffusion (extracellular to periplasm) | Thymidine [extracellular space] ⇌ Thymidine [periplasm] | several | - | - | -
TSULtex: Thiosulfate transport via diffusion (extracellular to periplasm) | Thiosulfate [extracellular space] ⇌ Thiosulfate [periplasm] | several | - | WP_024990538.1 | -
UMPtex: UMP transport via diffusion (extracellular to periplasm) | UMP [extracellular space] ⇌ UMP [periplasm] | several | - | - | -
XTSNtex: Xanthosine transport via diffusion (extracellular to periplasm) | Xanthosine [extracellular space] ⇌ Xanthosine [periplasm] | several | - | - | -
XYLUtex: L-xylulose transport via diffusion (extracellular to periplasm) | L-Xylulose [extracellular space] ⇌ L-Xylulose [periplasm] | several | - | - | -
Zn2tex: Zinc (Zn+2) transport via diffusion (extracellular to periplasm) | Zinc [extracellular space] ⇌ Zinc [periplasm] | several | - | WP_024990538.1 | -